# Sulfur cycle - Daphnia pulex (common water flea)
KEGG pathway dpx01320
Organism: Daphnia pulex (common water flea) (Eukaryotes > Animals > other Arthropods > Crustaceans)
Derived from the reference map by orthology, which does not show that the pathway is active here.
Class: Pathway map

Reactions
  Sulfate => Adenylyl sulfate. ATP + Sulfate <=> Diphosphate + Adenylyl sulfate (R00529, EC 2.7.7.4). Catalysed by 3'-phosphoadenosine 5'-phosphosulfate synthase: DAPPUDRAFT_116436, DAPPUDRAFT_299550.
  Adenylyl sulfate => 3'-Phosphoadenylyl sulfate. ATP + Adenylyl sulfate <=> ADP + 3'-Phosphoadenylyl sulfate (R00509, EC 2.7.1.25). Catalysed by 3'-phosphoadenosine 5'-phosphosulfate synthase: DAPPUDRAFT_116436, DAPPUDRAFT_299550.
